One subsystem of SRR9275512.asm1 (Gibbons-Lab/2021_microbiome_course_data), a genome-scale metabolic model of an organism or community that the file does not name: 4 reactions and 3 genes.
The model file names no subsystems; reactions are grouped by the subsystem or pathway that their identifiers have in BiGG, VMH, KEGG or MetaCyc, so a group may be only a fragment of its pathway.

1. 2-dehydro-3-deoxy-phosphogluconate aldolase, EC 4.1.3.16, 4.1.3.42
   4 Hydroxy 2 oxoglutarate <-> Glyoxylate + Pyruvate  (cytosol)

2. Glyoxylate oxidase
   Glyoxylate + H2O + NAD+ -> 2 H+ + NADH + Oxalate  (cytosol)
   Genes: k141_26_96

3. Serine-glyoxilate aminotransferase, EC 2.6.1.45
   Glyoxylate + L-Serine <-> Glycine + Hydroxypyruvate  (cytosol)

4. (3R)-3-Hydroxybutanoyl-CoA hydro-lyase, EC 4.2.1.55
   (R)-3-Hydroxybutyryl-CoA <-> Crotonoyl-CoA + H2O  (cytosol)
   Genes: k141_31_308 or k141_31_309

Subsystem: Glyoxylate and dicarboxylate metabolism